Nitrogen metabolism in Phycisphaera mikurensis NBRC 102666
Subsystem of KBase model GCF_000284115.1, a genome-scale metabolic model of Phycisphaera mikurensis NBRC 102666. It holds 3 reactions and 2 genes.
The model file names no subsystems; reactions are grouped by the subsystem or pathway that their identifiers have in BiGG, VMH, KEGG or MetaCyc, so a group may be only a fragment of its pathway.

1. Ammonia:ferredoxin oxidoreductase, EC 1.7.7.1
   2 H2O + NH3 + 6 Oxidizedferredoxin ⇌ 8 H+ + Nitrite + 6 Reducedferredoxin  (cytosol)
   Genes: PSMK_RS09795
   KEGG R00790

2. ammonium-hydroxide:NADP+ oxidoreductase, EC 1.6.6.-, 1.7.1.15, 1.7.1.4
   3 NADH + 5 H+ + Nitrite → 2 H2O + 3 NAD + NH3  (cytosol)
   Genes: PSMK_RS09765

3. carbonate hydro-lyase (carbon-dioxide-forming), EC 4.2.1.1
   H2O + CO2 → H+ + H2CO3  (cytosol)
   KEGG R00132